Reactions with no subsystem in Corynebacterium pseudotuberculosis (strain FRC41) (part 2 of 4)
Subsystem of Path2Models BMID000000140780, a genome-scale metabolic model of Corynebacterium pseudotuberculosis (strain FRC41). It holds 547 reactions and 281 genes.

- a trans-octadec-2-enoyl-[acp] + H2O ⇌ a (R)-3-hydroxystearoyl-[acp] in the intracellular. MNXR23933_i (EC 4.2.1.59), no gene assigned.
- H(+) + (S)-2-hydroxy-2-ethyl-3-oxobutanoate + NADPH ⇌ (2R,3R)-2,3-dihydroxy-3-methylpentanoate + NADP(+) in the intracellular. MNXR3146_i (EC 1.1.1.86), encoded by MetaCyc_GH5Y_919_MONOMER.
- H(+) + a 3-oxo-glutaryl-[acp] methyl ester + NADPH ⇌ a 3R-hydroxyglutaryl-[acp] methyl ester + NADP(+) in the intracellular. MNXR21506_i (EC 1.1.1.100), no gene assigned.
- H(+) + a 3-oxo-pimelyl-[acp] methyl ester + NADPH ⇌ a 3R-hydroxypimelyl-[acp] methyl ester + NADP(+) in the intracellular. MNXR21510_i (EC 1.1.1.100), no gene assigned.
- H(+) + oxalatosuccinate(3-) + NADPH ⇌ D-threo-isocitrate(3-) + NADP(+) in the intracellular. MNXR5632_i (EC 1.1.1.-, 1.1.1.42), encoded by MetaCyc_GH5Y_477_MONOMER.
- H2O + cis-aconitate(3-) ⇌ D-threo-isocitrate(3-) in the intracellular. MNXR444_i (EC 4.2.1.3), encoded by MetaCyc_GH5Y_1114_MONOMER.
- citrate ⇌ D-threo-isocitrate(3-) in the intracellular. RXN-14047, encoded by MetaCyc_GH5Y_1114_MONOMER.
- D-threo-isocitrate(3-) ⇌ succinate(2-) + glyoxylate in the intracellular. MNXR3074_i (EC 4.1.3.1), no gene assigned.
- H(+) + 2-iminoacetate + H2O ⇌ NH4(+) + glyoxylate in the intracellular. MNXR62931_i (EC 1.4.3.19), no gene assigned.
- H2O + hydroxylamine + an oxidized electron acceptor ⇌ NH4(+) + AH2 + dioxygen in the intracellular. ammonia monooxygenase (EC 1.14.99.39), no gene assigned.
- AH2 + fumarate(2-) ⇌ succinate(2-) + an oxidized electron acceptor in the intracellular. succinate:acceptor oxidoreductase (EC 1.3.99.1), encoded by cpfrc_00241 or cpfrc_00242 or cpfrc_00243 or MetaCyc_GH5Y_253_MONOMER or MetaCyc_GH5Y_254_MONOMER or MetaCyc_GH5Y_255_MONOMER.
- H(+) + NADH(2-) + an oxidized electron acceptor ⇌ AH2 + NAD(+) in the intracellular. NADH:acceptor oxidoreductase (EC 1.6.99.3, 1.6.99.5), encoded by MetaCyc_GH5Y_1047_MONOMER or MetaCyc_GH5Y_1867_MONOMER or MetaCyc_GH5Y_1869_MONOMER.
- 2 H(+) + 3 AH2 + heme b + 3 dioxygen ⇌ Fe(2+) + 3 H2O + biliverdin(2-) + carbon monoxide + 3 an oxidized electron acceptor in the intracellular. MNXR61977_i (EC 1.14.99.3), encoded by MetaCyc_GH5Y_1525_MONOMER.
- AH2 + 3-(cyclohexa-1,3-dien-1-yl)-2-oxopropanoate ⇌ an oxidized electron acceptor + 3-[(1S)-cyclohex-3-en-1-yl)]-2-oxopropanoate in the intracellular. MNXR62455_i, no gene assigned.
- AH2 + prephenate ⇌ dehydroprephenate + an oxidized electron acceptor in the intracellular. MNXR62454_i, no gene assigned.
- H(+) + dehydroprephenate ⇌ CO(2) + H2O + 3-(cyclohexa-1,3-dien-1-yl)-2-oxopropanoate in the intracellular. MNXR21674_i, no gene assigned.
- 2 H(+) + S-adenosyl-L-methionine + cobalt-precorrin-7 ⇌ CO(2) + S-adenosyl-L-homocysteine + cobalt-precorrin-8x in the intracellular. MNXR9219_i (EC 2.1.1.196), no gene assigned.
- cobalt-precorrin-8x ⇌ cobyrinate in the intracellular. MNXR37818_i, encoded by MetaCyc_GH5Y_1057_MONOMER.
- 2 H2O + 2 ATP + 2 L-glutamine zwitterion + cobyrinate ⇌ 3 H(+) + 2 ADP + 2 L-glutamate + 2 phosphate + cob(II)yrinic acid a,c diamide(4-) in the intracellular. MNXR63614_i (EC 6.3.5.11), encoded by MetaCyc_GH5Y_1330_MONOMER.
- 3 H(+) + flavin mononucleotide + 2 cob(I)yrinate a,c-diamide ⇌ FMNH2 + 2 cob(II)yrinic acid a,c diamide(4-) in the intracellular. MNXR62101_i (EC 1.16.8.1), no gene assigned.
- H(+) + NADH(2-) + FMNH2 + dioxygen ⇌ 5,6-dimethylbenzimidazole + D-erythrose 4-phosphate(2-) + unknown + NAD(+) in the intracellular. MNXR23444_i (EC 1.14.99.40), no gene assigned.
- phytenal: C20H38O + NAD(+) + H2O ⇌ phytenate: C20H37O2 + NADH(2-) + 2 H(+) in the intracellular. RXN66-479, encoded by MetaCyc_GH5Y_1950_MONOMER.
- H(+) + NADH(2-) + a trans hexadecenoyl-[acp] ⇌ a palmitoyl-[acp] + NAD(+) in the intracellular. MNXR23954_i (EC 1.3.1.9), no gene assigned.
- 1-palmitoyl-sn-glycerol 3-phosphate + a palmitoyl-[acp] ⇌ dipalmitoyl phosphatidate + holo-[acyl-carrier protein] in the intracellular. MNXR38007_i (EC 2.3.1.51), encoded by MetaCyc_GH5Y_1456_MONOMER.
- H2O + a stearoyl-[acp] ⇌ H(+) + stearate + holo-[acyl-carrier protein] in the intracellular. MNXR63775_i (EC 3.1.2.14), no gene assigned.
- 3 H2O + isobutyryl-CoA + 2 a malonyl-[acp] ⇌ CoA + 4 dioxygen + 8-methylnonenoate + 2 holo-[acyl-carrier protein] in the intracellular. MNXR37831_i, encoded by MetaCyc_GH5Y_1693_MONOMER.
- a 7,8-dihydroxy-long-chain acyl-[acp]: + dioxygen + a reduced flavodoxin ⇌ 7-oxoheptanoyl-[acyl-carrier-protein]: + an n-alkanal + 2 H2O + an oxidized flavodoxin in the intracellular. RXN-13991, no gene assigned.
- a 7-hydroxy-long-chain acyl-[acp]: + a reduced flavodoxin + dioxygen ⇌ a 7,8-dihydroxy-long-chain acyl-[acp]: + an oxidized flavodoxin + H2O in the intracellular. RXN-13836, no gene assigned.
- H(+) + 2-iminoacetate + hydrogen peroxide ⇌ glycine + dioxygen in the intracellular. MNXR22261_i (EC 1.4.3.19), no gene assigned.
- H2O + 4-hydroxy-2-nonenal-[Cys-Gly] conjugate ⇌ glycine + 4-hydroxy-2-nonenal-[L-Cys] conjugate in the intracellular. MNXR63160_i (EC 3.4.11.2), encoded by MetaCyc_GH5Y_1655_MONOMER or MetaCyc_GH5Y_1656_MONOMER.
- S-alkyl-L-cysteine + glycine ⇌ a [Cys-Gly]-S-conjugate + H2O in the intracellular. MNXR36124_i (EC 3.4.11.2), encoded by MetaCyc_GH5Y_1655_MONOMER or MetaCyc_GH5Y_1656_MONOMER.
- glycine + a [glycine-cleavage complex H protein] N6-lipoyl-L-lysine ⇌ a [glycine-cleavage complex H protein] N6-aminomethyldihydrolipoyl-L-lysine + CO(2) in the intracellular. MNXR20389_i (EC 1.4.4.2), encoded by MetaCyc_GH5Y_1477_MONOMER.
- a [glycine-cleavage complex H protein] N6-aminomethyldihydrolipoyl-L-lysine + (6S)-5,6,7,8-tetrahydrofolate ⇌ a [glycine-cleavage complex H protein] N6-dihydrolipoyl-L-lysine + NH4(+) + (6R)-5,10-methylenetetrahydrofolate in the intracellular. MNXR20390_i (EC 2.1.2.10), encoded by MetaCyc_GH5Y_1478_MONOMER.
- H(+) + NADH(2-) + a [glycine-cleavage complex H protein] N6-lipoyl-L-lysine ⇌ a [glycine-cleavage complex H protein] N6-dihydrolipoyl-L-lysine + NAD(+) in the intracellular. MNXR23378_i (EC 1.8.1.4), no gene assigned.
- H(+) + NADH(2-) + a trans dodec-2-enoyl-[acp] ⇌ a dodecanoyl-[acp] + NAD(+) in the intracellular. MNXR23952_i (EC 1.3.1.9), no gene assigned.
- H(+) + NADPH + a trans dodec-2-enoyl-[acp] ⇌ NADP(+) + a dodecanoyl-[acp] in the intracellular. MNXR23876_i (EC 1.3.1.39), no gene assigned.
- H(+) + a dodecanoyl-[acp] + malonyl-CoA ⇌ CoA + CO(2) + a 3-oxo-myristoyl-[acp] in the intracellular. MNXR63796_i (EC 2.3.1.41), encoded by MetaCyc_GH5Y_1693_MONOMER.
- H(+) + NADPH + a 3-oxo-myristoyl-[acp] ⇌ NADP(+) + an (3R)-3-hydroxymyristoyl-[acp] in the intracellular. MNXR23878_i (EC 1.1.1.100), encoded by MetaCyc_GH5Y_1693_MONOMER.
- H2O + a trans tetradec-2-enoyl-[acp] ⇌ an (3R)-3-hydroxymyristoyl-[acp] in the intracellular. MNXR23879_i (EC 4.2.1.59), encoded by MetaCyc_GH5Y_1693_MONOMER.
- D-threo-isocitrate(3-) + NADP(+) ⇌ CO(2) + 2-oxoglutarate + NADPH in the intracellular. MNXR3069_i (EC 1.1.1.42), encoded by MetaCyc_GH5Y_477_MONOMER.
- 2 H(+) + a [2-oxoglutarate dehydrogenase E2 protein] N6-lipoyl-L-lysine + 2-oxoglutarate ⇌ a [2-oxoglutarate dehydrogenase E2 protein] N6-S-succinyldihydrolipoyl-L-lysine + CO(2) in the intracellular. MNXR19607_i (EC 1.2.4.2), encoded by MetaCyc_GH5Y_822_MONOMER.
- H(+) + a [2-oxoglutarate dehydrogenase E2 protein] N6-dihydrolipoyl-L-lysine + succinyl-CoA ⇌ CoA + a [2-oxoglutarate dehydrogenase E2 protein] N6-S-succinyldihydrolipoyl-L-lysine in the intracellular. MNXR63852_i (EC 2.3.1.61), encoded by MetaCyc_GH5Y_1476_MONOMER.
- H(+) + pyruvate + a [pyruvate dehydrogenase E2 protein] N6-lipoyl-L-lysine ⇌ CO(2) + a [pyruvate dehydrogenase E2 protein] N6-S-acetyldihydrolipoyl-L-lysine in the intracellular. MNXR24112_i (EC 1.2.4.1), encoded by MetaCyc_GH5Y_1804_MONOMER or MetaCyc_GH5Y_1544_MONOMER.
- Thiamine diphosphate + a [pyruvate dehydrogenase E2 protein] N6-S-acetyldihydrolipoyl-L-lysine ⇌ a [pyruvate dehydrogenase E2 protein] N6-lipoyl-L-lysine + 2-Hydroxyethyl-ThPP in the intracellular. MNXR62612_i, encoded by MetaCyc_GH5Y_1804_MONOMER or MetaCyc_GH5Y_1544_MONOMER.
- H(+) + NADH(2-) + a [pyruvate dehydrogenase E2 protein] N6-lipoyl-L-lysine ⇌ a [pyruvate dehydrogenase E2 protein] N6-dihydrolipoyl-L-lysine + NAD(+) in the intracellular. MNXR24110_i (EC 1.8.1.4), encoded by MetaCyc_GH5Y_1804_MONOMER.
- CoA + a [pyruvate dehydrogenase E2 protein] N6-S-acetyldihydrolipoyl-L-lysine ⇌ a [pyruvate dehydrogenase E2 protein] N6-dihydrolipoyl-L-lysine + acetyl-CoA(4-) in the intracellular. MNXR24111_i (EC 2.3.1.12), encoded by MetaCyc_GH5Y_1804_MONOMER.
- H(+) + 2 CoA + CO(2) + salinosporamide A ⇌ chloroethylmalonyl-CoA + L-3-cyclohex-2'-enylalanine + acetyl-CoA(4-) in the intracellular. MNXR62457_i, encoded by MetaCyc_GH5Y_1858_MONOMER.
- NADH(2-) + 4-chloro-crotonyl-CoA + CO(2) ⇌ chloroethylmalonyl-CoA + NAD(+) in the intracellular. MNXR21672_i (EC 1.1.1.-), encoded by MetaCyc_GH5Y_1949_MONOMER.
- H(+) + NADH(2-) + a trans hex-2-enoyl-[acp] ⇌ a hexanoyl-[acp] + NAD(+) in the intracellular. MNXR23949_i (EC 1.3.1.9), no gene assigned.
- H(+) + NADPH + a trans hex-2-enoyl-[acp] ⇌ NADP(+) + a hexanoyl-[acp] in the intracellular. MNXR23866_i (EC 1.3.1.39), encoded by MetaCyc_GH5Y_1693_MONOMER.
- H(+) + a hexanoyl-[acp] + malonyl-CoA ⇌ CoA + CO(2) + a 3-oxo-octanoyl-[acp] in the intracellular. MNXR63793_i (EC 2.3.1.41), encoded by MetaCyc_GH5Y_1693_MONOMER.
- H(+) + NADPH + a 3-oxo-octanoyl-[acp] ⇌ a (R)-3-hydroxyoctanoyl-[acp] + NADP(+) in the intracellular. MNXR23868_i (EC 1.1.1.100), encoded by MetaCyc_GH5Y_1693_MONOMER.
- H2O + a trans oct-2-enoyl-[acp] ⇌ a (R)-3-hydroxyoctanoyl-[acp] in the intracellular. MNXR20007_i (EC 4.2.1.59), encoded by MetaCyc_GH5Y_1693_MONOMER.
- H(+) + [protein]-disulfide + NADPH ⇌ [protein]-dithiol + NADP(+) in the intracellular. protein-dithiol:NADP+ oxidoreductase (EC 1.8.1.8), encoded by MetaCyc_GH5Y_294_MONOMER or MetaCyc_GH5Y_2087_MONOMER.
- H(+) + NADPH + 3-[(3aS,4S,7aS)-7a-methyl-1,5-dioxo-octahydro-1H-inden-4-yl]propanoyl-CoA ⇌ 5-hydroxy-3-[(3aS,4S,5R,7aS)-7a-methyl-1,5-dioxo-octahydro-1H-inden-4-yl]propanoyl-CoA + NADP(+) in the intracellular. MNXR22342_i (EC 1.1.1.145), no gene assigned.
- AH2 + (2E)-3-[(3aS,4S,5R,7aS)-5-hydroxy-7a-methyl-1-oxo-octahydro-1H-inden-4-yl]prop-2-enoyl-CoA ⇌ 5-hydroxy-3-[(3aS,4S,5R,7aS)-7a-methyl-1,5-dioxo-octahydro-1H-inden-4-yl]propanoyl-CoA + an oxidized electron acceptor in the intracellular. MNXR62680_i (EC 1.3.99.-), no gene assigned.
- 2 H(+) + 2-iminoacetate + 5'-deoxyadenosine + L-methionine zwitterion + 4-methylphenol + an oxidized electron acceptor ⇌ S-adenosyl-L-methionine + AH2 + L-tyrosine zwitterion in the intracellular. MNXR57578_i (EC 4.1.99.19), no gene assigned.
- H(+) + 2-acetyllactate + an oxidized electron acceptor ⇌ CO(2) + butane-2,3-dione + AH2 in the intracellular. MNXR63289_i, no gene assigned.
- H(+) + 1,4-dihydroxy-2-naphthoate + all-trans-Octaprenyl diphosphate ⇌ diphosphate(3-) + CO(2) + 2-demethylmenaquinol-8 in the intracellular. MNXR55224_i (EC 2.5.1.74), encoded by MetaCyc_GH5Y_303_MONOMER.
- H(+) + S-adenosyl-L-homocysteine + menaquinol-8 ⇌ S-adenosyl-L-methionine + 2-demethylmenaquinol-8 in the intracellular. MNXR710_i (EC 2.1.1.163), encoded by MetaCyc_GH5Y_311_MONOMER.
- 2 H(+) + S-adenosyl-L-homocysteine + cobalt-precorrin-6A ⇌ S-adenosyl-L-methionine + cobalt-precorrin-5B in the intracellular. MNXR9218_i (EC 2.1.1.195), no gene assigned.
- H2O + cobalt-precorrin-5A ⇌ H(+) + cobalt-precorrin-5B + acetaldehyde in the intracellular. MNXR9226_i (EC 3.7.1.12), no gene assigned.
- 4-fluoro-L-threonine zwitterion + acetaldehyde ⇌ L-threonine zwitterion + fluoroacetaldehyde in the intracellular. fluoroacetaldehyde:L-threonine aldehydetransferase (EC 2.2.1.8), no gene assigned.
- H2O + fluoroacetaldehyde + NAD(+) ⇌ 2 H(+) + NADH(2-) + fluoroacetate in the intracellular. fluoroacetaldehyde:NAD+ oxidoreductase (EC 1.2.1.69), no gene assigned.
- H2O + fatty aldehyde + NAD(+) ⇌ 2 H(+) + NADH(2-) + a 2,3,4-saturated fatty acid in the intracellular. MNXR64144_i (EC 1.2.1.-), encoded by MetaCyc_GH5Y_1950_MONOMER.
- H2O + a 2,3,4-saturated fatty acyl CoA ⇌ H(+) + CoA + a 2,3,4-saturated fatty acid in the intracellular. MNXR64197_i (EC 3.1.2.2), no gene assigned.
- diphosphate(3-) + AMP + a 2,3,4-saturated fatty acyl CoA ⇌ CoA + ATP + a 2,3,4-saturated fatty acid in the intracellular. MNXR61858_i (EC 6.2.1.3), encoded by MetaCyc_GH5Y_2013_MONOMER.
- H2O + NAD(+) + 3-dimethylsulfoniopropionaldehyde ⇌ 2 H(+) + NADH(2-) + S,S-dimethyl-beta-propiothetin in the intracellular. MNXR24001_i (EC 1.2.1.3), encoded by MetaCyc_GH5Y_1950_MONOMER.
- H2O + D-glyceraldehyde 3-phosphate + NAD(+) ⇌ 2 H(+) + NADH(2-) + 3-phospho-D-glycerate in the intracellular. MNXR22555_i (EC 1.2.1.3), encoded by MetaCyc_GH5Y_1950_MONOMER.
- H2O + NAD(+) + a primary alcohol ⇌ H(+) + NADH(2-) + alkyl hydroperoxide in the intracellular. MNXR62107_i (EC 1.8.1.-), encoded by MetaCyc_GH5Y_1263_MONOMER.
- [protein]-disulfide + H2O + a primary alcohol ⇌ alkyl hydroperoxide + 2 peptidyl-cysteine in the intracellular. MNXR61450_i (EC 1.11.1.15), encoded by MetaCyc_GH5Y_1264_MONOMER.
- thioredoxin + alkyl hydroperoxide ⇌ thioredoxin disulfide + H2O + a primary alcohol in the intracellular. MNXR63926_i (EC 1.11.1.15), encoded by MetaCyc_GH5Y_1200_MONOMER or MetaCyc_GH5Y_1264_MONOMER.
- a primary alcohol + phosphate ⇌ phosphate monoester (0) + H2O in the intracellular. phosphate-monoester phosphohydrolase (EC 3.1.3.1, 3.1.3.2), encoded by MetaCyc_GH5Y_383_MONOMER.
- H2O + glycerol 1-phosphodiester ⇌ H(+) + sn-glycerol 3-phosphate(2-) + a primary alcohol in the intracellular. Glycerophosphodiester glycerophosphohydrolase (EC 3.1.4.46), encoded by MetaCyc_GH5Y_2026_MONOMER.
- sn-glycerol 1-phosphate(2-) + a diacylglycerol prolipoprotein ⇌ a prolipoprotein + sn-glycerol 3-phosphate(2-) in the intracellular. MNXR63856_i, encoded by MetaCyc_GH5Y_1391_MONOMER.
- Ubiquinone-8 + sn-glycerol 3-phosphate(2-) ⇌ ubiquinol-8 + glycerone phosphate in the intracellular. MNXR55516_i (EC 1.1.5.3, 1.1.99.5), encoded by MetaCyc_GH5Y_1925_MONOMER.
- fluoroacetaldehyde + glycerone phosphate ⇌ 5-fluoro-5-deoxy-d-ribulose-1-phosphate in the intracellular. MNXR21689_i, no gene assigned.
- 5-fluoro-5-deoxy-D-ribose-1-phosphate ⇌ 5-fluoro-5-deoxy-d-ribulose-1-phosphate in the intracellular. MNXR21688_i (EC 5.3.1.-), no gene assigned.
- glycerone phosphate + an electron-transfer-related quinol ⇌ an electron-transfer-related quinone + sn-glycerol 3-phosphate(2-) in the intracellular. MNXR49865_i (EC 1.1.5.3), encoded by MetaCyc_GH5Y_1925_MONOMER.
- L-glutamine residue + sn-glycerol 3-phosphate(2-) ⇌ an ubiquinol + glycerone phosphate in the intracellular. MNXR63900_i (EC 1.1.5.3), no gene assigned.
- (S)-dihydroorotate + L-glutamine residue ⇌ an ubiquinol + orotate in the intracellular. MNXR63948_i (EC 1.3.5.2, 1.3.99.11), encoded by MetaCyc_GH5Y_1090_MONOMER.
- 2 a reduced c-type cytochrome + L-glutamine residue ⇌ an ubiquinol + 2 ferricytochrome c in the intracellular. MNXR61449_i (EC 1.10.2.2), encoded by MetaCyc_GH5Y_1462_MONOMER or MetaCyc_GH5Y_1463_MONOMER or MetaCyc_GH5Y_1461_MONOMER.
- succinate(2-) + L-glutamine residue ⇌ an ubiquinol + fumarate(2-) in the intracellular. MNXR64189_i (EC 1.3.5.1), encoded by MetaCyc_GH5Y_254_MONOMER.
- 5 H(+) + NADH(2-) + L-glutamine residue ⇌ 4 H(+) + an ubiquinol + NAD(+) in the intracellular. MNXR62045_i (EC 1.6.5.3), encoded by MetaCyc_GH5Y_198_MONOMER.
- H2O + pyruvate + L-glutamine residue ⇌ CO(2) + an ubiquinol + acetate in the intracellular. MNXR62394_i (EC 1.2.5.1), encoded by MetaCyc_GH5Y_1804_MONOMER.
- 4 H(+) + 2 H2O + 2 L-glutamine residue ⇌ 4 H(+) + 2 an ubiquinol + dioxygen in the intracellular. MNXR63906_i (EC 1.10.3.-), encoded by MetaCyc_GH5Y_1758_MONOMER.
- beta-D-glucose + L-glutamine residue ⇌ an ubiquinol + D-glucono-1,5-lactone in the intracellular. MNXR61961_i (EC 1.1.5.2), no gene assigned.
- 5,6,7,8-tetrahydrobiopterin + dioxygen + L-phenylalanine ⇌ 4a-hydroxytetrahydrobiopterin + L-tyrosine zwitterion in the intracellular. L-phenylalanine,tetrahydrobiopterin:oxygen oxidoreductase(4-hydroxylating) (EC 1.14.16.1), no gene assigned.
- 4a-hydroxytetrahydrobiopterin ⇌ H2O + 7,8-dihydrobiopterin in the intracellular. MNXR37718_i (EC 4.2.1.96), encoded by MetaCyc_GH5Y_685_MONOMER.
- 5,6,7,8-tetrahydrobiopterin + NAD(+) ⇌ H(+) + NADH(2-) + 7,8-dihydrobiopterin in the intracellular. MNXR37719_i (EC 1.5.1.-), no gene assigned.
- 2 H(+) + NADH(2-) + (2-trans-6-trans)-farnesoate ⇌ (2E,6E)-farnesal + H2O + NAD(+) in the intracellular. MNXR62414_i (EC 1.2.1.3), encoded by MetaCyc_GH5Y_1950_MONOMER.
- H2O + octanal + NAD(+) ⇌ 2 H(+) + NADH(2-) + octanoate in the intracellular. MNXR20704_i (EC 1.2.1.3), encoded by MetaCyc_GH5Y_1950_MONOMER.
- H2O + fatty aldehyde + NAD(+) ⇌ H(+) + NADH(2-) + fatty acid anion in the intracellular. MNXR63220_i (EC 1.2.1.3), encoded by MetaCyc_GH5Y_1950_MONOMER.
- H2O + 1,2-diacyl-sn-glycerol ⇌ H(+) + 2-acylglycerol + fatty acid anion in the intracellular. 1,2-Diacyl-sn-glycerol acylhydrolase (EC 3.1.1.-, 3.1.1.3), no gene assigned.
- 2-acylglycerol ⇌ a monoacylglycerol in the intracellular. MNXR63184_i, no gene assigned.
- H2O + acyl-CoA ⇌ H(+) + CoA + fatty acid anion in the intracellular. Acyl-CoA hydrolase (EC 3.1.2.18, 3.1.2.19, 3.1.2.20), encoded by MetaCyc_GH5Y_1214_MONOMER.
- H2O + an N-acylated aliphatic-L-amino acid ⇌ fatty acid anion + an aliphatic L-amino acid in the intracellular. MNXR61872_i (EC 3.5.1.14), encoded by MetaCyc_GH5Y_492_MONOMER.
- H(+) + fatty acid anion + phosphate ⇌ acyl monophosphate + H2O in the intracellular. Acyl phosphate phosphohydrolase (EC 3.6.1.7), encoded by MetaCyc_GH5Y_1375_MONOMER.
- H2O + fatty aldehyde + NAD(+) ⇌ 2 H(+) + NADH(2-) + a straight chain 2,3,4-saturated fatty acid in the intracellular. MNXR64148_i (EC 1.2.1.-), no gene assigned.
- diphosphate(3-) + AMP + a straight chain 2,3,4-saturated fatty acyl CoA ⇌ CoA + ATP + a straight chain 2,3,4-saturated fatty acid in the intracellular. MNXR64149_i (EC 6.2.1.-), encoded by MetaCyc_GH5Y_2013_MONOMER.
- H(+) + NADH(2-) + 2-methylbutanal ⇌ 2-methylbutan-1-ol + NAD(+) in the intracellular. MNXR22908_i (EC 1.1.1.1), encoded by MetaCyc_GH5Y_1949_MONOMER.
- H(+) + NADH(2-) + (5-hydroxyindol-3-yl)acetaldehyde ⇌ NAD(+) + 5-hydroxytryptophol in the intracellular. MNXR21032_i (EC 1.1.1.1), encoded by MetaCyc_GH5Y_1949_MONOMER.
- H(+) + NADH(2-) + isobutyraldehyde ⇌ isobutanol + NAD(+) in the intracellular. MNXR22890_i (EC 1.1.1.1), encoded by MetaCyc_GH5Y_1949_MONOMER.
- H(+) + NADH(2-) + 3-indoleglycolaldehyde ⇌ NAD(+) + indole-3-glycol in the intracellular. MNXR22689_i (EC 1.1.1.1), encoded by MetaCyc_GH5Y_1949_MONOMER.
- H(+) + NADH(2-) + 3-methylbutanal ⇌ isoamylol + NAD(+) in the intracellular. 3-Methylbutanol:NAD(P) oxidoreductase (EC 1.1.1.1, 1.1.1.265), encoded by MetaCyc_GH5Y_1949_MONOMER.
- phytol + NAD(+) ⇌ phytenal: C20H38O + NADH(2-) + H(+) in the intracellular. RXN66-478, no gene assigned.
- H(+) + NADH(2-) + ketone ⇌ a secondary alcohol + NAD(+) in the intracellular. Secondary_alcohol:NAD+ oxidoreductase (EC 1.1.1.1, 1.1.1.-), encoded by MetaCyc_GH5Y_1949_MONOMER.
- H(+) + NADH(2-) + 3-methylthiopropanal ⇌ 3-methylthiopropanol + NAD(+) in the intracellular. MNXR22914_i (EC 1.1.1.1), encoded by MetaCyc_GH5Y_1949_MONOMER.
- H(+) + NADH(2-) + 3-methoxy-4-hydroxyphenylglycolaldehyde ⇌ 3-methoxy-4-hydroxyphenylglycol + NAD(+) in the intracellular. MNXR21100_i (EC 1.1.1.1), encoded by MetaCyc_GH5Y_1949_MONOMER.
- H(+) + NADH(2-) + a trans-octadec-2-enoyl-[acp] ⇌ a stearoyl-[acp] + NAD(+) in the intracellular. MNXR23934_i (EC 1.3.1.9), no gene assigned.
- H(+) + NADH(2-) + 5-chloro-5-deoxy-D-ribono-γ-lactone ⇌ 5-chloro-5-deoxy-D-ribose + NAD(+) in the intracellular. MNXR21665_i, encoded by MetaCyc_GH5Y_151_MONOMER.
- 5-chloro-5-deoxy-D-ribose + phosphate ⇌ 5-chloro-5-deoxyribose 1-phosphate + H2O in the intracellular. MNXR21668_i (EC 3.1.3.-), no gene assigned.
- 5'-chloro-5'-deoxyadenosine + phosphate ⇌ 5-chloro-5-deoxyribose 1-phosphate + adenine in the intracellular. MNXR21667_i (EC 2.4.2.1), encoded by MetaCyc_GH5Y_172_MONOMER.
- 5'-deoxy-5'-fluoroadenosine + phosphate ⇌ 5-fluoro-5-deoxy-D-ribose-1-phosphate + adenine in the intracellular. MNXR21687_i (EC 2.4.2.1), encoded by MetaCyc_GH5Y_172_MONOMER.
- 2 H(+) + NADH(2-) + sirohydrochlorin ⇌ H(+) + precorrin-2(7-) + NAD(+) in the intracellular. MNXR61936_i (EC 1.3.1.76), encoded by MetaCyc_GH5Y_1326_MONOMER.
- 4 H(+) + cobalt-precorrin-2 ⇌ precorrin-2(7-) + Co(2+) in the intracellular. MNXR63613_i (EC 4.99.1.3), no gene assigned.
- S-adenosyl-L-homocysteine + precorrin-2(7-) ⇌ S-adenosyl-L-methionine + precorrin-1(8-) in the intracellular. MNXR6043_i (EC 2.1.1.107), encoded by MetaCyc_GH5Y_1326_MONOMER.
- H(+) + S-adenosyl-L-homocysteine + precorrin-1(8-) ⇌ S-adenosyl-L-methionine + uroporphyrinogen III(8-) in the intracellular. S-adenosyl-L-methionine:uroporphyrinogen-III C-methyltransferase (EC 2.1.1.107), encoded by MetaCyc_GH5Y_1326_MONOMER.
- H(+) + S-adenosyl-L-homocysteine + cobalt-precorrin-3 ⇌ S-adenosyl-L-methionine + cobalt-precorrin-2 in the intracellular. MNXR37815_i (EC 2.1.1.151), encoded by MetaCyc_GH5Y_1058_MONOMER.
- 5'-deoxy-5'-fluoroadenosine + L-methionine zwitterion ⇌ S-adenosyl-L-methionine + fluoride in the intracellular. S-adenosyl-L-methionine:fluoride adenosyltransferase (EC 2.5.1.63), no gene assigned.
- S-adenosyl-L-homocysteine + a methylated methyl acceptor ⇌ S-adenosyl-L-methionine + a demethylated methyl acceptor in the intracellular. MNXR49698_i (EC 2.1.1.-), no gene assigned.
- 5'-chloro-5'-deoxyadenosine + L-methionine zwitterion ⇌ S-adenosyl-L-methionine + Cl(-) in the intracellular. S-adenosyl-L-methionine:chloride adenosyltransferase (EC 2.5.1.94), no gene assigned.
- H(+) + S-adenosyl-L-homocysteine + tRNA containing 5-methylaminomethyl-2-thiouridylate ⇌ S-adenosyl-L-methionine + a tRNA containing 5-aminomethyl-2-thiouridine in the intracellular. S-adenosyl-L-methionine:tRNA 5-methylaminomethyl-2-thiouridine methyltransferase (EC 2.1.1.61), encoded by MetaCyc_GH5Y_891_MONOMER.
- H(+) + precorrin-3A(7-) + S-adenosyl-L-homocysteine ⇌ S-adenosyl-L-methionine + precorrin-2(7-) in the intracellular. MNXR4115_i (EC 2.1.1.130), encoded by MetaCyc_GH5Y_1058_MONOMER.
- S-adenosyl-L-methionine + a reduced flavodoxin + a [formate C acetyltransferase]-glycine ⇌ a [formate C acetyltransferase]-glycin -2-yl radical + a flavodoxin semiquinone + 5'-deoxyadenosine + L-methionine zwitterion in the intracellular. MNXR49917_i (EC 1.97.1.4), encoded by MetaCyc_GH5Y_261_MONOMER.
- H2O + a protein with N-terminal methionine ⇌ L-methionine zwitterion + a peptide in the intracellular. MNXR61744_i (EC 3.4.11.18), encoded by MetaCyc_GH5Y_400_MONOMER or MetaCyc_GH5Y_401_MONOMER or MetaCyc_GH5Y_1339_MONOMER.
- H(+) + acetate + L-methionine zwitterion ⇌ methanethiol + O-acetyl-L-homoserine zwitterion in the intracellular. O-acetyl-L-homoserine:methanethiol 3-amino-3-carboxypropyltransferase (EC 2.5.1.49, 4.2.99.10), encoded by MetaCyc_GH5Y_475_MONOMER or MetaCyc_GH5Y_476_MONOMER.
- 1-methylthio-xylulose 5-phosphate: C6H11O7PS + 2 H(+) ⇌ 1-deoxy-D-xylulose 5-phosphate(2-) + methanethiol in the intracellular. RXN-14007, no gene assigned.
- 2-iminoacetate + 1-deoxy-D-xylulose 5-phosphate(2-) + a thiocarboxy-adenylated-[ThiS-Protein] ⇌ a ThiS sulfur-carrier protein + 2 H2O + (R,Z)- 2-(2-carboxy-4-methylthiazol-5(2H)-ylidene)ethyl phosphate in the intracellular. MNXR24802_i (EC 2.8.1.10), no gene assigned.
- diphosphate(3-) + a carboxy-adenylated-[ThiS sulfur-carrier protein] ⇌ a ThiS sulfur-carrier protein + ATP in the intracellular. MNXR24017_i (EC 2.7.7.73), no gene assigned.
- 2 H(+) + 2-Methyl-4-amino-5-hydroxymethylpyrimidine diphosphate + (R,Z)- 2-(2-carboxy-4-methylthiazol-5(2H)-ylidene)ethyl phosphate ⇌ diphosphate(3-) + CO(2) + thiamine(1+) monophosphate(2-) in the intracellular. MNXR62641_i (EC 2.5.1.3), no gene assigned.
- H(+) + a palmitoyl-[acp] + malonyl-CoA ⇌ a 3-oxo-stearoyl-[acp] + CoA + CO(2) in the intracellular. MNXR63788_i (EC 2.3.1.41), no gene assigned.
- CoA + oxidized ferredoxin + 5-chloro-4-hydroxy-2-oxopentanoate ⇌ 4-chloro-3-hydroxybutyryl-CoA + CO(2) + reduced ferredoxin in the intracellular. MNXR62453_i (EC 4.1.1.-), no gene assigned.
- 4-chloro-3-hydroxybutyryl-CoA ⇌ 4-chloro-crotonyl-CoA + H2O in the intracellular. MNXR21671_i (EC 4.2.1.-), no gene assigned.
- 2 H(+) + L-2-amino-3-oxobutanoate ⇌ ammonioacetone + CO(2) in the intracellular. R03758 (EC 1.1.1.103), no gene assigned.
- CoA + 2-oxoglutarate + NAD(+) ⇌ NADH(2-) + CO(2) + succinyl-CoA in the intracellular. MNXR61625_i, encoded by MetaCyc_GH5Y_1476_MONOMER.
- H2O + (S)-2,3,4,5-tetrahydrodipicolinate(2-) + succinyl-CoA ⇌ CoA + L-2-succinylamino-6-oxoheptanedioate(3-) in the intracellular. MNXR64196_i (EC 2.3.1.117), encoded by MetaCyc_GH5Y_800_MONOMER.
- acetoacetate + succinyl-CoA ⇌ succinate(2-) + acetoacetyl-CoA in the intracellular. MNXR64155_i (EC 2.8.3.5), no gene assigned.
- ADP + phosphate + succinyl-CoA ⇌ CoA + succinate(2-) + ATP in the intracellular. MNXR64187_i (EC 6.2.1.5), no gene assigned.
- succinate(2-) + a menaquinone ⇌ a menaquinol + fumarate(2-) in the intracellular. MNXR52112_i (EC 1.3.5.4), encoded by MetaCyc_GH5Y_254_MONOMER.
- a menaquinol + oxaloacetate ⇌ a menaquinone + (S)-malate in the intracellular. MNXR52452_i (EC 1.1.5.4), encoded by MetaCyc_GH5Y_1334_MONOMER.
- protoporphyrinogen(2-) + 3 a menaquinone ⇌ 3 a menaquinol + Protoporphyrin in the intracellular. MNXR63934_i (EC 1.3.5.3), no gene assigned.